FOLATE-SYN-GS1 in an organism or community that the file does not name
Subsystem of TRUNC_070 (petemeng/metagenomics-best-practices), a genome-scale metabolic model of an organism or community that the file does not name. It holds 20 reactions and 6 genes.

reaction | equation | compartment | EC | gene rule | PMID
GTP 7,8-8,9-dihydrolase | H2O + GTP → 2 H+ + Formate + 7,8-Dihydroneopterin 3'-triphosphate | cytosol | 3.5.4.16 | TRUNC_070__k141_40894_15 | -
formamidopyrimidine nucleoside triphosphate amidohydrolase | H2O + Formamidopyrimidine nucleoside triphosphate ⇌ H+ + Formate + 2,5-Diaminopyrimidine nucleoside triphosphate | cytosol | 3.5.4.16 | TRUNC_070__k141_40894_15 | -
2,5-Diaminopyrimidine nucleoside triphosphate mutase | 2,5-Diaminopyrimidine nucleoside triphosphate ⇌ 2,5-Diamino-6-(5'-triphosphoryl-3',4'-trihydroxy-2'-oxopentyl)- amino-4-oxopyrimidine | cytosol | 3.5.4.16 | TRUNC_070__k141_40894_15 | -
2-Amino-4-hydroxy-6-(erythro-1,2,3-trihydroxypropyl) dihydropteridine triphosphate hydrolase | 2,5-Diamino-6-(5'-triphosphoryl-3',4'-trihydroxy-2'-oxopentyl)- amino-4-oxopyrimidine → H2O + 7,8-Dihydroneopterin 3'-triphosphate | cytosol | 3.5.4.16 | TRUNC_070__k141_40894_15 | -
2-Amino-4-hydroxy-6-(erythro-1,2,3-trihydroxypropyl) dihydropteridine triphosphate phosphohydrolase (alkaline optimum) | 3 H2O + 7,8-Dihydroneopterin 3'-triphosphate → 2 H+ + 3 Phosphate + Dihydroneopterin | cytosol | 3.1.3.2, 3.1.3.1 | TRUNC_070__k141_10972_19 or TRUNC_070__k141_22184_5 | -
GTP 8,9-hydrolase | H2O + GTP → H+ + Formamidopyrimidine nucleoside triphosphate | cytosol | 3.5.4.16 | TRUNC_070__k141_40894_15 | -
Glycerone phosphate phosphohydrolase (alkaline optimum) | H2O + Glycerone-phosphate → Phosphate + Glycerone | cytosol | 3.1.3.2, 3.1.3.1 | TRUNC_070__k141_10972_19 or TRUNC_070__k141_22184_5 | -
10-Formyltetrahydrofolate:L-glutamate ligase (ADP-forming) | ATP + L-Glutamate + 10-Formyltetrahydrofolate → H+ + ADP + Phosphate + 10-Formyl-THF-L-glutamate | cytosol | 6.3.2.12 | TRUNC_070__k141_21507_14 | -
thiamin monophosphate phosphohydrolase | H2O + Thiamine phosphate → Phosphate + Thiamin | cytosol | 3.1.3.2, 3.1.3.1 | TRUNC_070__k141_10972_19 or TRUNC_070__k141_22184_5 | -
4-Nitrophenyl phosphate phosphohydrolase | H2O + 4-Nitrophenyl phosphate → Phosphate + PNP | cytosol | 3.1.3.2, 3.1.3.1 | TRUNC_070__k141_10972_19 or TRUNC_070__k141_22184_5 | -
2-amino-4-hydroxy-6-hydroxymethyl-7,8-dihydropteridine:4-aminobenzoate 2-amino-4-hydroxydihydropteridine-6-methenyltransferase | ABEE + 6-hydroxymethyl dihydropterin → H2O + Dihydropteroate | cytosol | 2.5.1.15 | - | -
7,8-dihydropteroate:L-glutamate ligase (ADP-forming) | ATP + L-Glutamate + Dihydropteroate → H+ + ADP + Phosphate + Dihydrofolate | cytosol | 6.3.2.12 | TRUNC_070__k141_21507_14 | -
5,6,7,8-Tetrahydrofolate:NAD+ oxidoreductase | NAD + Tetrahydrofolate ⇌ H+ + NADH + Dihydrofolate | cytosol | 1.5.1.3 | TRUNC_070__k141_38121_41 or TRUNC_070__k141_40894_13 | -
5,6,7,8-Tetrahydrofolate:NADP+ oxidoreductase | NADP + Tetrahydrofolate ⇌ H+ + NADPH + Dihydrofolate | cytosol | 1.5.1.3 | TRUNC_070__k141_38121_41 or TRUNC_070__k141_40894_13 | -
Dihydrofolate:NAD+ oxidoreductase | NAD + Dihydrofolate ⇌ H+ + NADH + Folate | cytosol | 1.5.1.3 | TRUNC_070__k141_38121_41 or TRUNC_070__k141_40894_13 | -
Dihydrofolate:NADP+ oxidoreductase | H+ + NADPH + Folate → NADP + Dihydrofolate | cytosol | 1.5.1.3 | TRUNC_070__k141_38121_41 or TRUNC_070__k141_40894_13 | -
5,6,7,8-tetrahydrofolate:NADP+ oxidoreductase | 2 H+ + 2 NADPH + Folate → 2 NADP + Tetrahydrofolate | cytosol | 1.5.1.3 | TRUNC_070__k141_38121_41 or TRUNC_070__k141_40894_13 | -
5,6,7,8-Tetrahydrofolate:NAD+ oxidoreductase | 2 H+ + 2 NADH + Folate → 2 NAD + Tetrahydrofolate | cytosol | 1.5.1.3 | TRUNC_070__k141_38121_41 or TRUNC_070__k141_40894_13 | -
2-amino-4-hydroxy-6-hydroxymethyl-7,8-dihydropteridine-diphosphate:4-aminobenzoate 2-amino-4-hydroxydihydropteridine-6-methenyltransferase | ABEE + 2-Amino-4-hydroxy-6-hydroxymethyl-7-8-dihydropteridinediphosphate → H+ + PPi + Dihydropteroate | cytosol | 2.5.1.15 | - | -
alkaline phosphatase | H2O + ethylphosphate → Phosphate + Ethanol | cytosol | 3.1.3.2, 3.1.3.1 | TRUNC_070__k141_10972_19 or TRUNC_070__k141_22184_5 | -

Genes: TRUNC_070__k141_40894_15, TRUNC_070__k141_38121_41, TRUNC_070__k141_40894_13, TRUNC_070__k141_10972_19, TRUNC_070__k141_22184_5, TRUNC_070__k141_21507_14